# Fatty acid metabolism - Achromobacter xylosoxidans A8
KEGG pathway axy01212
Organism: Achromobacter xylosoxidans A8 (Prokaryotes > Bacteria > Betaproteobacteria > Achromobacter)
Projected from a reference pathway through KEGG orthologs, so not all of it need apply to this organism.
Class: Pathway map

[Fatty acid biosynthesis, elongation (module M00083, complete in this genome)]
Step 1: Acetyl-[acyl-carrier protein] + Malonyl-[acyl-carrier protein] => Acetoacetyl-[acp]. Acetyl-[acyl-carrier protein] + Malonyl-[acyl-carrier protein] <=> Acetoacetyl-[acp] + CO2 + Acyl-carrier protein (R04355, EC 2.3.1.179, 2.3.1.41). Catalysed by 3-oxoacyl-[acyl-carrier-protein] synthase I: AXYL_02348; 3-oxoacyl-[acyl-carrier-protein] synthase II: fabF (AXYL_01549), AXYL_02345.
Step 2: Acetoacetyl-[acp] => (3R)-3-Hydroxybutanoyl-[acyl-carrier protein]. (3R)-3-Hydroxybutanoyl-[acyl-carrier protein] + NADP+ <=> Acetoacetyl-[acp] + NADPH + H+ (R04533, EC 1.1.1.100). Catalysed by 3-oxoacyl-[acyl-carrier protein] reductase: fabG1 (AXYL_00259), AXYL_00522, phbB1 (AXYL_00540), AXYL_00804, AXYL_00847, fabG2 (AXYL_01547), fabG3 (AXYL_01697), fabG5 (AXYL_02346), AXYL_02490, AXYL_02609, AXYL_02888, fabG6 (AXYL_03000), fabG7 (AXYL_03433), AXYL_03788, AXYL_03872, AXYL_04183, AXYL_04787, AXYL_04869, fabG8 (AXYL_04943), fabG9 (AXYL_05472), AXYL_05809, AXYL_05924, AXYL_05949, AXYL_06098.
Step 3: (3R)-3-Hydroxybutanoyl-[acyl-carrier protein] => But-2-enoyl-[acyl-carrier protein]. (3R)-3-Hydroxybutanoyl-[acyl-carrier protein] <=> But-2-enoyl-[acyl-carrier protein] + H2O (R04428, EC 4.2.1.59). Catalysed by 3-hydroxyacyl-[acyl-carrier-protein] dehydratase: fabZ (AXYL_02812).
Step 4: But-2-enoyl-[acyl-carrier protein] => Butyryl-[acp]. Butyryl-[acp] + NAD+ <=> But-2-enoyl-[acyl-carrier protein] + NADH + H+ (R04429, EC 1.3.1.9). Catalysed by enoyl-[acyl-carrier protein] reductase I: AXYL_00692, AXYL_05113; enoyl-[acyl-carrier protein] reductase / trans-2-enoyl-CoA reductase (NAD+): AXYL_03392. Alternatively: Butyryl-[acp] + NADP+ <=> But-2-enoyl-[acyl-carrier protein] + NADPH + H+ (R04430, EC 1.3.1.10). Catalysed by enoyl-[acyl-carrier protein] reductase I: AXYL_00692, AXYL_05113.
Step 5: Butyryl-[acp] + Malonyl-[acyl-carrier protein] => 3-Oxohexanoyl-[acp]. Butyryl-[acp] + Malonyl-[acyl-carrier protein] <=> 3-Oxohexanoyl-[acp] + CO2 + Acyl-carrier protein (R04952, EC 2.3.1.179, 2.3.1.41). Catalysed by 3-oxoacyl-[acyl-carrier-protein] synthase I: AXYL_02348; 3-oxoacyl-[acyl-carrier-protein] synthase II: fabF, AXYL_02345.
Step 6: 3-Oxohexanoyl-[acp] => (3R)-3-Hydroxyhexanoyl-[acyl-carrier protein]. (3R)-3-Hydroxyhexanoyl-[acyl-carrier protein] + NADP+ <=> 3-Oxohexanoyl-[acp] + NADPH + H+ (R04953, EC 1.1.1.100). Catalysed by 3-oxoacyl-[acyl-carrier protein] reductase: fabG1, AXYL_00522, phbB1, AXYL_00804, AXYL_00847, fabG2, fabG3, fabG5, AXYL_02490, AXYL_02609, AXYL_02888, fabG6, fabG7, AXYL_03788, AXYL_03872, AXYL_04183, AXYL_04787, AXYL_04869, fabG8, fabG9, AXYL_05809, AXYL_05924, AXYL_05949, AXYL_06098.
Step 7: (3R)-3-Hydroxyhexanoyl-[acyl-carrier protein] => trans-Hex-2-enoyl-[acp]. (3R)-3-Hydroxyhexanoyl-[acyl-carrier protein] <=> trans-Hex-2-enoyl-[acp] + H2O (R04954, EC 4.2.1.59). Catalysed by 3-hydroxyacyl-[acyl-carrier-protein] dehydratase: fabZ.
Step 8: trans-Hex-2-enoyl-[acp] => Hexanoyl-[acp]. Hexanoyl-[acp] + NAD+ <=> trans-Hex-2-enoyl-[acp] + NADH + H+ (R04955, EC 1.3.1.9). Catalysed by enoyl-[acyl-carrier protein] reductase I: AXYL_00692, AXYL_05113; enoyl-[acyl-carrier protein] reductase / trans-2-enoyl-CoA reductase (NAD+): AXYL_03392. Alternatively: Hexanoyl-[acp] + NADP+ <=> trans-Hex-2-enoyl-[acp] + NADPH + H+ (R04956, EC 1.3.1.10). Catalysed by enoyl-[acyl-carrier protein] reductase I: AXYL_00692, AXYL_05113.
Step 9: Hexanoyl-[acp] + Malonyl-[acyl-carrier protein] => 3-Oxooctanoyl-[acp]. Hexanoyl-[acp] + Malonyl-[acyl-carrier protein] <=> 3-Oxooctanoyl-[acp] + CO2 + Acyl-carrier protein (R04957, EC 2.3.1.179, 2.3.1.41). Catalysed by 3-oxoacyl-[acyl-carrier-protein] synthase I: AXYL_02348; 3-oxoacyl-[acyl-carrier-protein] synthase II: fabF, AXYL_02345.
Step 10: 3-Oxooctanoyl-[acp] => (3R)-3-Hydroxyoctanoyl-[acyl-carrier protein]. (3R)-3-Hydroxyoctanoyl-[acyl-carrier protein] + NADP+ <=> 3-Oxooctanoyl-[acp] + NADPH + H+ (R04536, EC 1.1.1.100). Catalysed by 3-oxoacyl-[acyl-carrier protein] reductase: fabG1, AXYL_00522, phbB1, AXYL_00804, AXYL_00847, fabG2, fabG3, fabG5, AXYL_02490, AXYL_02609, AXYL_02888, fabG6, fabG7, AXYL_03788, AXYL_03872, AXYL_04183, AXYL_04787, AXYL_04869, fabG8, fabG9, AXYL_05809, AXYL_05924, AXYL_05949, AXYL_06098.
Step 11: (3R)-3-Hydroxyoctanoyl-[acyl-carrier protein] => trans-Oct-2-enoyl-[acp]. (3R)-3-Hydroxyoctanoyl-[acyl-carrier protein] <=> trans-Oct-2-enoyl-[acp] + H2O (R04537, EC 4.2.1.59). Catalysed by 3-hydroxyacyl-[acyl-carrier-protein] dehydratase: fabZ.
Step 12: trans-Oct-2-enoyl-[acp] => Octanoyl-[acp]. Octanoyl-[acp] + NAD+ <=> trans-Oct-2-enoyl-[acp] + NADH + H+ (R04958, EC 1.3.1.9). Catalysed by enoyl-[acyl-carrier protein] reductase I: AXYL_00692, AXYL_05113; enoyl-[acyl-carrier protein] reductase / trans-2-enoyl-CoA reductase (NAD+): AXYL_03392. Alternatively: Octanoyl-[acp] + NADP+ <=> trans-Oct-2-enoyl-[acp] + NADPH + H+ (R04959, EC 1.3.1.10). Catalysed by enoyl-[acyl-carrier protein] reductase I: AXYL_00692, AXYL_05113.
Step 13: Octanoyl-[acp] + Malonyl-[acyl-carrier protein] => 3-Oxodecanoyl-[acp]. Octanoyl-[acp] + Malonyl-[acyl-carrier protein] <=> 3-Oxodecanoyl-[acp] + CO2 + Acyl-carrier protein (R04960, EC 2.3.1.179, 2.3.1.41). Catalysed by 3-oxoacyl-[acyl-carrier-protein] synthase I: AXYL_02348; 3-oxoacyl-[acyl-carrier-protein] synthase II: fabF, AXYL_02345.
Step 14: 3-Oxodecanoyl-[acp] => (3R)-3-Hydroxydecanoyl-[acyl-carrier protein]. (3R)-3-Hydroxydecanoyl-[acyl-carrier protein] + NADP+ <=> 3-Oxodecanoyl-[acp] + NADPH (R04534, EC 1.1.1.100). Catalysed by 3-oxoacyl-[acyl-carrier protein] reductase: fabG1, AXYL_00522, phbB1, AXYL_00804, AXYL_00847, fabG2, fabG3, fabG5, AXYL_02490, AXYL_02609, AXYL_02888, fabG6, fabG7, AXYL_03788, AXYL_03872, AXYL_04183, AXYL_04787, AXYL_04869, fabG8, fabG9, AXYL_05809, AXYL_05924, AXYL_05949, AXYL_06098.
Step 15: (3R)-3-Hydroxydecanoyl-[acyl-carrier protein] => trans-Dec-2-enoyl-[acp]. (3R)-3-Hydroxydecanoyl-[acyl-carrier protein] <=> trans-Dec-2-enoyl-[acp] + H2O (R04535, EC 4.2.1.59). Catalysed by 3-hydroxyacyl-[acyl-carrier-protein] dehydratase: fabZ.
Step 16: trans-Dec-2-enoyl-[acp] => Decanoyl-[acp]. Decanoyl-[acp] + NAD+ <=> trans-Dec-2-enoyl-[acp] + NADH + H+ (R04961, EC 1.3.1.9). Catalysed by enoyl-[acyl-carrier protein] reductase I: AXYL_00692, AXYL_05113; enoyl-[acyl-carrier protein] reductase / trans-2-enoyl-CoA reductase (NAD+): AXYL_03392. Alternatively: Decanoyl-[acp] + NADP+ <=> trans-Dec-2-enoyl-[acp] + NADPH + H+ (R04962, EC 1.3.1.10). Catalysed by enoyl-[acyl-carrier protein] reductase I: AXYL_00692, AXYL_05113.
Step 17: Decanoyl-[acp] + Malonyl-[acyl-carrier protein] => 3-Oxododecanoyl-[acp]. Decanoyl-[acp] + Malonyl-[acyl-carrier protein] <=> 3-Oxododecanoyl-[acp] + CO2 + Acyl-carrier protein (R04963, EC 2.3.1.179, 2.3.1.41). Catalysed by 3-oxoacyl-[acyl-carrier-protein] synthase I: AXYL_02348; 3-oxoacyl-[acyl-carrier-protein] synthase II: fabF, AXYL_02345.
Step 18: 3-Oxododecanoyl-[acp] => (3R)-3-Hydroxydodecanoyl-[acyl-carrier protein]. (3R)-3-Hydroxydodecanoyl-[acyl-carrier protein] + NADP+ <=> 3-Oxododecanoyl-[acp] + NADPH + H+ (R04964, EC 1.1.1.100). Catalysed by 3-oxoacyl-[acyl-carrier protein] reductase: fabG1, AXYL_00522, phbB1, AXYL_00804, AXYL_00847, fabG2, fabG3, fabG5, AXYL_02490, AXYL_02609, AXYL_02888, fabG6, fabG7, AXYL_03788, AXYL_03872, AXYL_04183, AXYL_04787, AXYL_04869, fabG8, fabG9, AXYL_05809, AXYL_05924, AXYL_05949, AXYL_06098.
Step 19: (3R)-3-Hydroxydodecanoyl-[acyl-carrier protein] => trans-Dodec-2-enoyl-[acp]. (3R)-3-Hydroxydodecanoyl-[acyl-carrier protein] <=> trans-Dodec-2-enoyl-[acp] + H2O (R04965, EC 4.2.1.59). Catalysed by 3-hydroxyacyl-[acyl-carrier-protein] dehydratase: fabZ.
Step 20: trans-Dodec-2-enoyl-[acp] => Dodecanoyl-[acyl-carrier protein]. Dodecanoyl-[acyl-carrier protein] + NAD+ <=> trans-Dodec-2-enoyl-[acp] + NADH + H+ (R04724, EC 1.3.1.9). Catalysed by enoyl-[acyl-carrier protein] reductase I: AXYL_00692, AXYL_05113; enoyl-[acyl-carrier protein] reductase / trans-2-enoyl-CoA reductase (NAD+): AXYL_03392. Alternatively: Dodecanoyl-[acyl-carrier protein] + NADP+ <=> trans-Dodec-2-enoyl-[acp] + NADPH + H+ (R04725, EC 1.3.1.10). Catalysed by enoyl-[acyl-carrier protein] reductase I: AXYL_00692, AXYL_05113.
Step 21: Dodecanoyl-[acyl-carrier protein] + Malonyl-[acyl-carrier protein] => 3-Oxotetradecanoyl-[acp]. Dodecanoyl-[acyl-carrier protein] + Malonyl-[acyl-carrier protein] <=> 3-Oxotetradecanoyl-[acp] + CO2 + Acyl-carrier protein (R04726, EC 2.3.1.179, 2.3.1.41). Catalysed by 3-oxoacyl-[acyl-carrier-protein] synthase I: AXYL_02348; 3-oxoacyl-[acyl-carrier-protein] synthase II: fabF, AXYL_02345.
Step 22: 3-Oxotetradecanoyl-[acp] => (3R)-3-Hydroxytetradecanoyl-[acyl-carrier protein]. (3R)-3-Hydroxytetradecanoyl-[acyl-carrier protein] + NADP+ <=> 3-Oxotetradecanoyl-[acp] + NADPH + H+ (R04566, EC 1.1.1.100). Catalysed by 3-oxoacyl-[acyl-carrier protein] reductase: fabG1, AXYL_00522, phbB1, AXYL_00804, AXYL_00847, fabG2, fabG3, fabG5, AXYL_02490, AXYL_02609, AXYL_02888, fabG6, fabG7, AXYL_03788, AXYL_03872, AXYL_04183, AXYL_04787, AXYL_04869, fabG8, fabG9, AXYL_05809, AXYL_05924, AXYL_05949, AXYL_06098.
Step 23: (3R)-3-Hydroxytetradecanoyl-[acyl-carrier protein] => trans-Tetradec-2-enoyl-[acp]. (3R)-3-Hydroxytetradecanoyl-[acyl-carrier protein] <=> trans-Tetradec-2-enoyl-[acp] + H2O (R04568, EC 4.2.1.59). Catalysed by 3-hydroxyacyl-[acyl-carrier-protein] dehydratase: fabZ.
Step 24: trans-Tetradec-2-enoyl-[acp] => Tetradecanoyl-[acp]. Tetradecanoyl-[acp] + NAD+ <=> trans-Tetradec-2-enoyl-[acp] + NADH + H+ (R04966, EC 1.3.1.9). Catalysed by enoyl-[acyl-carrier protein] reductase I: AXYL_00692, AXYL_05113; enoyl-[acyl-carrier protein] reductase / trans-2-enoyl-CoA reductase (NAD+): AXYL_03392. Alternatively: Tetradecanoyl-[acp] + NADP+ <=> trans-Tetradec-2-enoyl-[acp] + NADPH + H+ (R04967, EC 1.3.1.10). Catalysed by enoyl-[acyl-carrier protein] reductase I: AXYL_00692, AXYL_05113.
Step 25: Tetradecanoyl-[acp] + Malonyl-[acyl-carrier protein] => 3-Oxohexadecanoyl-[acp]. Tetradecanoyl-[acp] + Malonyl-[acyl-carrier protein] <=> 3-Oxohexadecanoyl-[acp] + CO2 + Acyl-carrier protein (R04968, EC 2.3.1.179, 2.3.1.41). Catalysed by 3-oxoacyl-[acyl-carrier-protein] synthase I: AXYL_02348; 3-oxoacyl-[acyl-carrier-protein] synthase II: fabF, AXYL_02345.
Step 26: 3-Oxohexadecanoyl-[acp] => (3R)-3-Hydroxypalmitoyl-[acyl-carrier protein]. (3R)-3-Hydroxypalmitoyl-[acyl-carrier protein] + NADP+ <=> 3-Oxohexadecanoyl-[acp] + NADPH + H+ (R04543, EC 1.1.1.100). Catalysed by 3-oxoacyl-[acyl-carrier protein] reductase: fabG1, AXYL_00522, phbB1, AXYL_00804, AXYL_00847, fabG2, fabG3, fabG5, AXYL_02490, AXYL_02609, AXYL_02888, fabG6, fabG7, AXYL_03788, AXYL_03872, AXYL_04183, AXYL_04787, AXYL_04869, fabG8, fabG9, AXYL_05809, AXYL_05924, AXYL_05949, AXYL_06098.
Step 27: (3R)-3-Hydroxypalmitoyl-[acyl-carrier protein] => trans-Hexadec-2-enoyl-[acp]. (3R)-3-Hydroxypalmitoyl-[acyl-carrier protein] <=> trans-Hexadec-2-enoyl-[acp] + H2O (R04544, EC 4.2.1.59). Catalysed by 3-hydroxyacyl-[acyl-carrier-protein] dehydratase: fabZ.
Step 28: trans-Hexadec-2-enoyl-[acp] => Hexadecanoyl-[acp]. Hexadecanoyl-[acp] + NAD+ <=> trans-Hexadec-2-enoyl-[acp] + NADH + H+ (R04969, EC 1.3.1.9). Catalysed by enoyl-[acyl-carrier protein] reductase I: AXYL_00692, AXYL_05113; enoyl-[acyl-carrier protein] reductase / trans-2-enoyl-CoA reductase (NAD+): AXYL_03392. Alternatively: Hexadecanoyl-[acp] + NADP+ <=> trans-Hexadec-2-enoyl-[acp] + NADPH + H+ (R04970, EC 1.3.1.10). Catalysed by enoyl-[acyl-carrier protein] reductase I: AXYL_00692, AXYL_05113.

[beta-Oxidation (module M00087, complete in this genome)]
Step 1: Palmitoyl-CoA => trans-Hexadec-2-enoyl-CoA. Palmitoyl-CoA + FAD <=> trans-Hexadec-2-enoyl-CoA + FADH2 (R01279, EC 1.3.8.7, 1.3.8.8, 1.3.99.-). Catalysed by acyl-CoA dehydrogenase: AXYL_00587, AXYL_01702, AXYL_02149, acdC1 (AXYL_02788), AXYL_03352, AXYL_03879, AXYL_04767, AXYL_04780, AXYL_04897, AXYL_05225, AXYL_05797, AXYL_05836; long-chain-acyl-CoA dehydrogenase: AXYL_04786; acyl-CoA dehydrogenase: fadE1 (AXYL_00874), fadE2 (AXYL_04496).
Step 2: trans-Hexadec-2-enoyl-CoA <=> (S)-3-Hydroxyhexadecanoyl-CoA. (S)-3-Hydroxyhexadecanoyl-CoA <=> trans-Hexadec-2-enoyl-CoA + H2O (R04738, EC 4.2.1.17). Catalysed by enoyl-CoA hydratase: fadB1 (AXYL_00367); 3-hydroxyacyl-CoA dehydrogenase / enoyl-CoA hydratase / 3-hydroxybutyryl-CoA epimerase: AXYL_04498.
Step 3: (S)-3-Hydroxyhexadecanoyl-CoA <=> 3-Oxopalmitoyl-CoA. (S)-3-Hydroxyhexadecanoyl-CoA + NAD+ <=> 3-Oxopalmitoyl-CoA + NADH + H+ (R04737, EC 1.1.1.35). Catalysed by 3-hydroxyacyl-CoA dehydrogenase / enoyl-CoA hydratase / 3-hydroxybutyryl-CoA epimerase: AXYL_04498; 3-hydroxyacyl-CoA dehydrogenase: AXYL_03650, fadN (AXYL_04500), fadJ1 (AXYL_04661), fadJ2 (AXYL_05395), fadJ3 (AXYL_06691).
Step 4: 3-Oxopalmitoyl-CoA <=> Tetradecanoyl-CoA + Acetyl-CoA. Tetradecanoyl-CoA + Acetyl-CoA <=> CoA + 3-Oxopalmitoyl-CoA (R03991, EC 2.3.1.16). Catalysed by acetyl-CoA acyltransferase: AXYL_03651, atoB1 (AXYL_03712), AXYL_03944, AXYL_04501.
Step 5: Tetradecanoyl-CoA => trans-Tetradec-2-enoyl-CoA. Tetradecanoyl-CoA + FAD <=> trans-Tetradec-2-enoyl-CoA + FADH2 (R03990, EC 1.3.8.7, 1.3.8.8, 1.3.99.-). Catalysed by acyl-CoA dehydrogenase: AXYL_00587, AXYL_01702, AXYL_02149, acdC1, AXYL_03352, AXYL_03879, AXYL_04767, AXYL_04780, AXYL_04897, AXYL_05225, AXYL_05797, AXYL_05836; long-chain-acyl-CoA dehydrogenase: AXYL_04786; acyl-CoA dehydrogenase: fadE1, fadE2.
Step 6: trans-Tetradec-2-enoyl-CoA <=> (S)-3-Hydroxytetradecanoyl-CoA. (S)-3-Hydroxytetradecanoyl-CoA <=> trans-Tetradec-2-enoyl-CoA + H2O (R04740, EC 4.2.1.17). Catalysed by enoyl-CoA hydratase: fadB1; 3-hydroxyacyl-CoA dehydrogenase / enoyl-CoA hydratase / 3-hydroxybutyryl-CoA epimerase: AXYL_04498.
Step 7: (S)-3-Hydroxytetradecanoyl-CoA <=> 3-Oxotetradecanoyl-CoA. (S)-3-Hydroxytetradecanoyl-CoA + NAD+ <=> 3-Oxotetradecanoyl-CoA + NADH (R04739, EC 1.1.1.35). Catalysed by 3-hydroxyacyl-CoA dehydrogenase / enoyl-CoA hydratase / 3-hydroxybutyryl-CoA epimerase: AXYL_04498; 3-hydroxyacyl-CoA dehydrogenase: AXYL_03650, fadN, fadJ1, fadJ2, fadJ3.
Step 8: 3-Oxotetradecanoyl-CoA <=> Lauroyl-CoA + Acetyl-CoA. Lauroyl-CoA + Acetyl-CoA <=> CoA + 3-Oxotetradecanoyl-CoA (R03858, EC 2.3.1.16). Catalysed by acetyl-CoA acyltransferase: AXYL_03651, atoB1, AXYL_03944, AXYL_04501.
Step 9: Lauroyl-CoA => 2-trans-Dodecenoyl-CoA. Lauroyl-CoA + FAD <=> 2-trans-Dodecenoyl-CoA + FADH2 (R03857, EC 1.3.8.7, 1.3.8.8, 1.3.99.-). Catalysed by acyl-CoA dehydrogenase: AXYL_00587, AXYL_01702, AXYL_02149, acdC1, AXYL_03352, AXYL_03879, AXYL_04767, AXYL_04780, AXYL_04897, AXYL_05225, AXYL_05797, AXYL_05836; long-chain-acyl-CoA dehydrogenase: AXYL_04786; acyl-CoA dehydrogenase: fadE1, fadE2.
Step 10: 2-trans-Dodecenoyl-CoA <=> (S)-3-Hydroxydodecanoyl-CoA. (S)-3-Hydroxydodecanoyl-CoA <=> 2-trans-Dodecenoyl-CoA + H2O (R04170, EC 4.2.1.17). Catalysed by enoyl-CoA hydratase: fadB1; 3-hydroxyacyl-CoA dehydrogenase / enoyl-CoA hydratase / 3-hydroxybutyryl-CoA epimerase: AXYL_04498.
Step 11: (S)-3-Hydroxydodecanoyl-CoA <=> 3-Oxododecanoyl-CoA. (S)-3-Hydroxydodecanoyl-CoA + NAD+ <=> 3-Oxododecanoyl-CoA + NADH + H+ (R04741, EC 1.1.1.35). Catalysed by 3-hydroxyacyl-CoA dehydrogenase / enoyl-CoA hydratase / 3-hydroxybutyryl-CoA epimerase: AXYL_04498; 3-hydroxyacyl-CoA dehydrogenase: AXYL_03650, fadN, fadJ1, fadJ2, fadJ3.
Step 12: 3-Oxododecanoyl-CoA <=> Decanoyl-CoA + Acetyl-CoA. Decanoyl-CoA + Acetyl-CoA <=> CoA + 3-Oxododecanoyl-CoA (R04742, EC 2.3.1.16). Catalysed by acetyl-CoA acyltransferase: AXYL_03651, atoB1, AXYL_03944, AXYL_04501.
Step 13: Decanoyl-CoA => trans-Dec-2-enoyl-CoA. Decanoyl-CoA + FAD <=> trans-Dec-2-enoyl-CoA + FADH2 (R04754, EC 1.3.8.7, 1.3.8.8, 1.3.99.-). Catalysed by acyl-CoA dehydrogenase: AXYL_00587, AXYL_01702, AXYL_02149, acdC1, AXYL_03352, AXYL_03879, AXYL_04767, AXYL_04780, AXYL_04897, AXYL_05225, AXYL_05797, AXYL_05836; long-chain-acyl-CoA dehydrogenase: AXYL_04786; acyl-CoA dehydrogenase: fadE1, fadE2.
Step 14: trans-Dec-2-enoyl-CoA <=> (S)-Hydroxydecanoyl-CoA. (S)-Hydroxydecanoyl-CoA <=> trans-Dec-2-enoyl-CoA + H2O (R04744, EC 4.2.1.17). Catalysed by enoyl-CoA hydratase: fadB1; 3-hydroxyacyl-CoA dehydrogenase / enoyl-CoA hydratase / 3-hydroxybutyryl-CoA epimerase: AXYL_04498.
Step 15: (S)-Hydroxydecanoyl-CoA <=> 3-Oxodecanoyl-CoA. (S)-Hydroxydecanoyl-CoA + NAD+ <=> 3-Oxodecanoyl-CoA + NADH + H+ (R04743, EC 1.1.1.35). Catalysed by 3-hydroxyacyl-CoA dehydrogenase: AXYL_03650, fadN, fadJ1, fadJ2, fadJ3.
Step 16: 3-Oxodecanoyl-CoA <=> Octanoyl-CoA + Acetyl-CoA. Octanoyl-CoA + Acetyl-CoA <=> CoA + 3-Oxodecanoyl-CoA (R03778, EC 2.3.1.16). Catalysed by acetyl-CoA acyltransferase: AXYL_03651, atoB1, AXYL_03944, AXYL_04501.
Step 17: Octanoyl-CoA => trans-Oct-2-enoyl-CoA. Octanoyl-CoA + FAD <=> trans-Oct-2-enoyl-CoA + FADH2 (R03777, EC 1.3.8.7, 1.3.8.8, 1.3.99.-). Catalysed by acyl-CoA dehydrogenase: AXYL_00587, AXYL_01702, AXYL_02149, acdC1, AXYL_03352, AXYL_03879, AXYL_04767, AXYL_04780, AXYL_04897, AXYL_05225, AXYL_05797, AXYL_05836; long-chain-acyl-CoA dehydrogenase: AXYL_04786; acyl-CoA dehydrogenase: fadE1, fadE2.
Step 18: trans-Oct-2-enoyl-CoA <=> (S)-3-Hydroxyoctanoyl-CoA. (S)-3-Hydroxyoctanoyl-CoA <=> trans-Oct-2-enoyl-CoA + H2O (R04746, EC 4.2.1.17). Catalysed by enoyl-CoA hydratase: fadB1; 3-hydroxyacyl-CoA dehydrogenase / enoyl-CoA hydratase / 3-hydroxybutyryl-CoA epimerase: AXYL_04498.
Step 19: (S)-3-Hydroxyoctanoyl-CoA <=> 3-Oxooctanoyl-CoA. (S)-3-Hydroxyoctanoyl-CoA + NAD+ <=> 3-Oxooctanoyl-CoA + NADH + H+ (R04745, EC 1.1.1.35). Catalysed by 3-hydroxyacyl-CoA dehydrogenase / enoyl-CoA hydratase / 3-hydroxybutyryl-CoA epimerase: AXYL_04498; 3-hydroxyacyl-CoA dehydrogenase: AXYL_03650, fadN, fadJ1, fadJ2, fadJ3.
Step 20: 3-Oxooctanoyl-CoA <=> Hexanoyl-CoA + Acetyl-CoA. Hexanoyl-CoA + Acetyl-CoA <=> CoA + 3-Oxooctanoyl-CoA (R04747, EC 2.3.1.16). Catalysed by acetyl-CoA acyltransferase: AXYL_03651, atoB1, AXYL_03944, AXYL_04501.
Step 21: Hexanoyl-CoA => trans-Hex-2-enoyl-CoA. Hexanoyl-CoA + FAD <=> trans-Hex-2-enoyl-CoA + FADH2 (R04751, EC 1.3.8.1, 1.3.8.7, 1.3.8.8, 1.3.99.-). Catalysed by butyryl-CoA dehydrogenase: acdC2 (AXYL_03469); acyl-CoA dehydrogenase: AXYL_00587, AXYL_01702, AXYL_02149, acdC1, AXYL_03352, AXYL_03879, AXYL_04767, AXYL_04780, AXYL_04897, AXYL_05225, AXYL_05797, AXYL_05836; long-chain-acyl-CoA dehydrogenase: AXYL_04786; acyl-CoA dehydrogenase: fadE1, fadE2.
Step 22: trans-Hex-2-enoyl-CoA <=> (S)-Hydroxyhexanoyl-CoA. (S)-Hydroxyhexanoyl-CoA <=> trans-Hex-2-enoyl-CoA + H2O (R04749, EC 4.2.1.17). Catalysed by enoyl-CoA hydratase: fadB1; 3-hydroxyacyl-CoA dehydrogenase / enoyl-CoA hydratase / 3-hydroxybutyryl-CoA epimerase: AXYL_04498.
Step 23: (S)-Hydroxyhexanoyl-CoA <=> 3-Oxohexanoyl-CoA. (S)-Hydroxyhexanoyl-CoA + NAD+ <=> 3-Oxohexanoyl-CoA + NADH + H+ (R04748, EC 1.1.1.35). Catalysed by 3-hydroxyacyl-CoA dehydrogenase / enoyl-CoA hydratase / 3-hydroxybutyryl-CoA epimerase: AXYL_04498; 3-hydroxyacyl-CoA dehydrogenase: AXYL_03650, fadN, fadJ1, fadJ2, fadJ3.
Step 24: 3-Oxohexanoyl-CoA <=> Butanoyl-CoA + Acetyl-CoA. Acetyl-CoA + Butanoyl-CoA <=> CoA + 3-Oxohexanoyl-CoA (R01177, EC 2.3.1.16, 2.3.1.9). Catalysed by acetyl-CoA C-acetyltransferase: AXYL_00113, atoB2 (AXYL_04415), AXYL_04497, AXYL_04766, atoB3 (AXYL_04779), atoB4 (AXYL_04933), AXYL_05396, AXYL_06721; acetyl-CoA acyltransferase: AXYL_03651, atoB1, AXYL_03944, AXYL_04501.
Step 25: Butanoyl-CoA <=> Crotonoyl-CoA. Butanoyl-CoA + FAD <=> FADH2 + Crotonoyl-CoA (R01175, EC 1.3.8.1, 1.3.8.7, 1.3.99.-). Catalysed by butyryl-CoA dehydrogenase: acdC2; acyl-CoA dehydrogenase: AXYL_00587, AXYL_01702, AXYL_02149, acdC1, AXYL_03352, AXYL_03879, AXYL_04767, AXYL_04780, AXYL_04897, AXYL_05225, AXYL_05797, AXYL_05836; acyl-CoA dehydrogenase: fadE1, fadE2.
Step 26: Crotonoyl-CoA <=> (S)-3-Hydroxybutanoyl-CoA. (S)-3-Hydroxybutanoyl-CoA <=> Crotonoyl-CoA + H2O (R03026, EC 4.2.1.17). Catalysed by enoyl-CoA hydratase: fadB1; 3-hydroxyacyl-CoA dehydrogenase / enoyl-CoA hydratase / 3-hydroxybutyryl-CoA epimerase: AXYL_04498.
Step 27: (S)-3-Hydroxybutanoyl-CoA <=> Acetoacetyl-CoA. (S)-3-Hydroxybutanoyl-CoA + NAD+ <=> Acetoacetyl-CoA + NADH + H+ (R01975, EC 1.1.1.35). Catalysed by 3-hydroxyacyl-CoA dehydrogenase / enoyl-CoA hydratase / 3-hydroxybutyryl-CoA epimerase: AXYL_04498; 3-hydroxyacyl-CoA dehydrogenase: AXYL_03650, fadN, fadJ1, fadJ2, fadJ3.
Step 28: Acetoacetyl-CoA <=> Acetyl-CoA. 2 Acetyl-CoA <=> CoA + Acetoacetyl-CoA (R00238, EC 2.3.1.16, 2.3.1.9). Catalysed by acetyl-CoA C-acetyltransferase: AXYL_00113, atoB2, AXYL_04497, AXYL_04766, atoB3, atoB4, AXYL_05396, AXYL_06721; acetyl-CoA acyltransferase: AXYL_03651, atoB1, AXYL_03944, AXYL_04501.

[Fatty acid biosynthesis, initiation (module M00082, complete in this genome)]
Step 1: Acetyl-CoA => Malonyl-CoA. ATP + Acetyl-CoA + HCO3- <=> ADP + Orthophosphate + Malonyl-CoA (R00742, EC 6.4.1.2). Catalysed by acetyl-CoA carboxylase, biotin carboxylase subunit: accC1 (AXYL_00625), accC2 (AXYL_02197), accC3 (AXYL_04916); acetyl-CoA carboxylase carboxyl transferase subunit alpha: accA (AXYL_04538); acetyl-CoA carboxylase carboxyl transferase subunit beta: accD (AXYL_01528); acetyl-CoA carboxylase biotin carboxyl carrier protein: accB (AXYL_00624), AXYL_04915.
Step 2: Malonyl-CoA => Malonyl-[acyl-carrier protein]. Malonyl-CoA + Acyl-carrier protein <=> CoA + Malonyl-[acyl-carrier protein] (R01626, EC 2.3.1.39). Catalysed by [acyl-carrier-protein] S-malonyltransferase: fabD (AXYL_01546).
Step 3: From the substrate of step 1: Acetyl-CoA => Acetyl-[acyl-carrier protein]. Reaction R01624. No gene is listed for this step.
Step 4: Acetyl-[acyl-carrier protein] + Malonyl-[acyl-carrier protein] => Acetoacetyl-[acp]. Reaction R04355 (AXYL_02348, fabF, AXYL_02345), as in step 1 of module M00083.
* Alternative to steps 3-4: Acetyl-CoA + Malonyl-[acyl-carrier protein] => Acetoacetyl-[acp]. Acetyl-CoA + Malonyl-[acyl-carrier protein] <=> Acetoacetyl-[acp] + CoA + CO2 (R10707, EC 2.3.1.180). Catalysed by 3-oxoacyl-[acyl-carrier-protein] synthase III: fabH (AXYL_01545), AXYL_06326.

[Further reactions]
* Hexadecanoic acid => Palmitoyl-CoA. ATP + Hexadecanoic acid + CoA <=> AMP + Palmitoyl-CoA + Diphosphate (R01280, EC 6.2.1.3). Catalysed by long-chain-fatty-acid---CoA ligase: AXYL_00813, AXYL_00892, AXYL_01372, AXYL_01701, AXYL_02563, AXYL_02583, AXYL_03898, AXYL_03945, AXYL_04432, AXYL_04504, AXYL_06189.
* Hexadecanoyl-[acp] => 3-Oxostearoyl-[acp]. Hexadecanoyl-[acp] + Malonyl-[acyl-carrier protein] <=> 3-Oxostearoyl-[acp] + Acyl-carrier protein + CO2 (R07762, EC 2.3.1.179, 2.3.1.41). Catalysed by 3-oxoacyl-[acyl-carrier-protein] synthase I: AXYL_02348; 3-oxoacyl-[acyl-carrier-protein] synthase II: fabF, AXYL_02345.
* 3-Oxostearoyl-[acp] => (3R)-3-Hydroxyoctadecanoyl-[acyl-carrier protein]. 3-Oxostearoyl-[acp] + NADPH + H+ <=> (3R)-3-Hydroxyoctadecanoyl-[acyl-carrier protein] + NADP+ (R07763, EC 1.1.1.100). Catalysed by 3-oxoacyl-[acyl-carrier protein] reductase: fabG1, AXYL_00522, phbB1, AXYL_00804, AXYL_00847, fabG2, fabG3, fabG5, AXYL_02490, AXYL_02609, AXYL_02888, fabG6, fabG7, AXYL_03788, AXYL_03872, AXYL_04183, AXYL_04787, AXYL_04869, fabG8, fabG9, AXYL_05809, AXYL_05924, AXYL_05949, AXYL_06098.
* (3R)-3-Hydroxyoctadecanoyl-[acyl-carrier protein] => (2E)-Octadecenoyl-[acp]. (3R)-3-Hydroxyoctadecanoyl-[acyl-carrier protein] <=> (2E)-Octadecenoyl-[acp] + H2O (R07764, EC 2.3.1.-, 4.2.1.-). Catalysed by 3-hydroxyacyl-[acyl-carrier-protein] dehydratase: fabZ.
* (2E)-Octadecenoyl-[acp] => Octadecanoyl-[acyl-carrier protein]. (2E)-Octadecenoyl-[acp] + NADH + H+ <=> Octadecanoyl-[acyl-carrier protein] + NAD+ (R07765, EC 1.3.1.9). Catalysed by enoyl-[acyl-carrier protein] reductase I: AXYL_00692, AXYL_05113.
* Links Stearoyl-CoA and Oleoyl-CoA. Stearoyl-CoA + 2 Ferrocytochrome b5 + Oxygen + 2 H+ <=> Oleoyl-CoA + 2 Ferricytochrome b5 + 2 H2O (R02222, EC 1.14.19.1). Catalysed by stearoyl-CoA desaturase (Delta-9 desaturase): AXYL_04077.

[Modules complete in this genome]
* beta-Oxidation, acyl-CoA synthesis (M00086)
* Fatty acid biosynthesis, initiation (M00082)
* Fatty acid biosynthesis, elongation (M00083)
* beta-Oxidation (M00087)
